Glutamate metabolism in Staphylococcus capitis VCU116
Subsystem of AGORA2 Staphylococcus capitis VCU116, a genome-scale metabolic model of Staphylococcus capitis VCU116, version 2.01. It holds 12 reactions and 16 genes.

- 1-Pyrroline-5-carboxylate + 2 H2O + NAD+ => L-glutamate + H+ + NADH in the cytosol. 1-pyrroline-5-carboxylate dehydrogenase (EC 1.5.1.12), encoded by SEVCU116_RS08095.
- ATP + L-glutamate + H+ <=> ADP + L-Glutamyl 1-phosphate in the cytosol. ATP:L-glutamate 1-phosphotransferase, encoded by WP_002433372.1 or SEVCU116_RS00440.
- ATP + L-glutamate + Ammonium => ADP + L-glutamine + H+ + phosphate in the cytosol. Glutamine Synthetase (EC 6.3.1.2), encoded by 904334.4.2049_18.peg.
- 2 L-glutamate + NADP+ <=> 2-Oxoglutarate + L-glutamine + H+ + NADPH in the cytosol. L-Glutamate:NADP+ oxidoreductase (transaminating) (EC 1.4.1.13), encoded by SEVCU116_RS01250 and SEVCU116_RS01255.
- 2-Oxoglutarate + D-alanine <=> D-Glutamate + Pyruvate in the cytosol. D-alanine transaminase (EC 2.6.1.21), encoded by SEVCU116_RS01855 or WP_002434747.1.
- D-Glutamate <=> 5-Oxo-D-proline + H2O in the cytosol. D-Glutamate hydro-lyase (cyclizing), encoded by WP_002435952.1 or SEVCU116_RS03575.
- D-Glutamate <=> L-glutamate in the cytosol. glutamate racemase (EC 5.1.1.3), encoded by 904334.4.1826.peg.
- L-glutamate + H+ => 4-Aminobutanoate + CO2 in the cytosol. Glutamate Decarboxylase (EC 4.1.1.15), encoded by SEVCU116_RS06520.
- L-glutamate + H2O + NAD+ => 2-Oxoglutarate + H+ + NADH + Ammonium in the cytosol. glutamate dehydrogenase (NAD) (EC 1.4.1.4), encoded by 904334.4.1762_6.peg.
- L-glutamate + H2O + NADP+ <=> 2-Oxoglutarate + H+ + NADPH + Ammonium in the cytosol. glutamate dehydrogenase (NADP) (EC 1.4.1.4), encoded by 904334.4.1762_2.peg.
- 2-Oxoglutarate + L-glutamine + H+ + NADH => 2 L-glutamate + NAD+ in the cytosol. glutamate synthase (NADH2) (EC 1.4.1.13), encoded by 904334.4.246_1.peg or 904334.4.247_2.peg.
- L-Glutamate 5-semialdehyde + H2O + NAD+ => L-glutamate + 2 H+ + NADH in the cytosol. 1-pyrroline-5-carboxylate dehydrogenase (EC 1.5.1.12), encoded by SEVCU116_RS08095.

Genes: SEVCU116_RS01855, WP_002434747.1, WP_002433372.1, SEVCU116_RS00440, 904334.4.2049_18.peg, SEVCU116_RS06520, 904334.4.1762_6.peg, 904334.4.1762_2.peg, WP_002435952.1, SEVCU116_RS03575, SEVCU116_RS01250, SEVCU116_RS01255, 904334.4.1826.peg, 904334.4.246_1.peg, 904334.4.247_2.peg, SEVCU116_RS08095